One subsystem of Genome-scale metabolic model for hepatocytes, iHepatocytes2322 (RyanYip-Kat/scCompass), a genome-scale metabolic model of an organism or community that the file does not name: 6 reactions.

1. HMR_6509, EC 3.6.1.9, 3.6.1.18
   FAD + H2O -> AMP + FMN  (cytosol)

2. HMR_6507, EC 3.1.3.2
   FMN + H2O -> Pi + riboflavin  (cytosol)

3. HMR_6506, EC 2.7.1.26
   ATP + riboflavin -> ADP + FMN  (cytosol)

4. HMR_6508, EC 2.7.7.2
   ATP + FMN -> FAD + PPi  (cytosol)

5. HMR_6510, EC 1.5.1.38
   FAD + H+ + NADH -> FADH2 + NAD+  (cytosol)

6. HMR_6511, EC 1.5.1.30
   FAD + H+ + NADPH -> FADH2 + NADP+  (cytosol)

Subsystem: Riboflavin metabolism